A KEGG organism pathway
Organism: Klebsiella pneumoniae 32192 (Prokaryotes > Bacteria > Enterobacteria > Klebsiella) (part 2 of 3)
Genes are placed on KEGG's reference pathway by orthology. The organism may not use every step.

[Reaction sequence 17 (genes listed for only part of it)]
2) Geranyl diphosphate + Isopentenyl diphosphate <=> trans,trans-Farnesyl diphosphate. Geranyl diphosphate + Isopentenyl diphosphate <=> Diphosphate + trans,trans-Farnesyl diphosphate (R02003, EC 2.5.1.10). Catalysed by farnesyl diphosphate synthase: KU54_020900.
3) trans,trans-Farnesyl diphosphate + Isopentenyl diphosphate <=> Geranylgeranyl diphosphate. Reaction R02061. No gene is listed for this step.

[Reaction sequence 18 (genes listed for only part of it)]
1) L-Aspartate <=> 4-Phospho-L-aspartate. Reaction R00480 (KU54_025355, thrA, metL), as in step 1 of reaction sequence 12.
2) 4-Phospho-L-aspartate <=> L-Aspartate 4-semialdehyde. Reaction R02291 (KU54_001625, KU54_012655), as in step 2 of reaction sequence 12.
3) L-Aspartate 4-semialdehyde <=> (2S,4S)-4-Hydroxy-2,3,4,5-tetrahydrodipicolinate. L-Aspartate 4-semialdehyde + Pyruvate <=> (2S,4S)-4-Hydroxy-2,3,4,5-tetrahydrodipicolinate + H2O (R10147, EC 4.3.3.7). Catalysed by 4-hydroxy-tetrahydrodipicolinate synthase: KU54_006970, KU54_009260, KU54_013440.
4) (2S,4S)-4-Hydroxy-2,3,4,5-tetrahydrodipicolinate <=> 2,3,4,5-Tetrahydrodipicolinate. 2,3,4,5-Tetrahydrodipicolinate + NAD+ + H2O <=> (2S,4S)-4-Hydroxy-2,3,4,5-tetrahydrodipicolinate + NADH + H+ (R04198, EC 1.17.1.8). Catalysed by 4-hydroxy-tetrahydrodipicolinate reductase: KU54_022735. Alternatively: 2,3,4,5-Tetrahydrodipicolinate + NADP+ + H2O <=> (2S,4S)-4-Hydroxy-2,3,4,5-tetrahydrodipicolinate + NADPH + H+ (R04199, EC 1.17.1.8). Catalysed by 4-hydroxy-tetrahydrodipicolinate reductase: KU54_022735.
5) 2,3,4,5-Tetrahydrodipicolinate <=> LL-2,6-Diaminoheptanedioate. Reaction R07613. No gene is listed for this step.
6) LL-2,6-Diaminoheptanedioate <=> meso-2,6-Diaminoheptanedioate (R02735, EC 5.1.1.7). Catalysed by diaminopimelate epimerase: dapF (KU54_026000).
7) meso-2,6-Diaminoheptanedioate <=> L-Lysine. meso-2,6-Diaminoheptanedioate <=> L-Lysine + CO2 (R00451, EC 4.1.1.20). Catalysed by diaminopimelate decarboxylase: KU54_004855.

[Reaction sequence 19 (genes listed for only part of it)]
1) GTP <=> 2,5-Diamino-6-(5-phospho-D-ribosylamino)pyrimidin-4(3H)-one. GTP + 4 H2O <=> Formate + 2,5-Diamino-6-(5-phospho-D-ribosylamino)pyrimidin-4(3H)-one + 2 Orthophosphate (R00425, EC 3.5.4.25). Catalysed by GTP cyclohydrolase II: ribA (KU54_015295).
2) 2,5-Diamino-6-(5-phospho-D-ribosylamino)pyrimidin-4(3H)-one <=> 5-Amino-6-(5'-phosphoribosylamino)uracil. Reaction R03459. No gene is listed for this step.
3) 5-Amino-6-(5'-phosphoribosylamino)uracil <=> 5-Amino-6-(5'-phospho-D-ribitylamino)uracil. Reaction R03458. No gene is listed for this step.
4) 5-Amino-6-(5'-phospho-D-ribitylamino)uracil <=> 5-Amino-6-(1-D-ribitylamino)uracil. 5-Amino-6-(5'-phospho-D-ribitylamino)uracil + H2O <=> 5-Amino-6-(1-D-ribitylamino)uracil + Orthophosphate (R07280, EC 3.1.3.104). Catalysed by FMN hydrolase / 5-amino-6-(5-phospho-D-ribitylamino)uracil phosphatase: KU54_017860; FMN hydrolase / 5-amino-6-(5-phospho-D-ribitylamino)uracil phosphatase: KU54_026015.
5) New starting compound: D-Ribulose 5-phosphate <=> L-3,4-Dihydroxybutan-2-one 4-phosphate. D-Ribulose 5-phosphate <=> L-3,4-Dihydroxybutan-2-one 4-phosphate + Formate (R07281, EC 4.1.99.12). Catalysed by 3,4-dihydroxy 2-butanone 4-phosphate synthase: ribB (KU54_003510).
6) 5-Amino-6-(1-D-ribitylamino)uracil + L-3,4-Dihydroxybutan-2-one 4-phosphate <=> 6,7-Dimethyl-8-(D-ribityl)lumazine. 5-Amino-6-(1-D-ribitylamino)uracil + L-3,4-Dihydroxybutan-2-one 4-phosphate <=> 6,7-Dimethyl-8-(D-ribityl)lumazine + 2 H2O + Orthophosphate (R04457, EC 2.5.1.78). Catalysed by 6,7-dimethyl-8-ribityllumazine synthase: ribH (KU54_020930).
7) 6,7-Dimethyl-8-(D-ribityl)lumazine <=> Riboflavin. 2 6,7-Dimethyl-8-(D-ribityl)lumazine <=> Riboflavin + 5-Amino-6-(1-D-ribitylamino)uracil (R00066, EC 2.5.1.9). Catalysed by riboflavin synthase: KU54_011430.
8) Riboflavin <=> FMN. ATP + Riboflavin <=> ADP + FMN (R00549, EC 2.7.1.26). Catalysed by riboflavin kinase / FMN adenylyltransferase: KU54_022835.
9) FMN <=> FAD. ATP + FMN <=> Diphosphate + FAD (R00161, EC 2.7.7.2). Catalysed by riboflavin kinase / FMN adenylyltransferase: KU54_022835.

[Reaction sequence 20 (genes listed for only part of it)]
1) Ammonia <=> L-Glutamine. ATP + L-Glutamate + Ammonia <=> ADP + Orthophosphate + L-Glutamine (R00253, EC 6.3.1.2). Catalysed by glutamine synthetase: glnA (KU54_026640).
2) L-Glutamine <=> Carbamoyl phosphate. 2 ATP + L-Glutamine + HCO3- + H2O <=> 2 ADP + Orthophosphate + L-Glutamate + Carbamoyl phosphate (R00575, EC 6.3.5.5). Catalysed by carbamoyl-phosphate synthase large subunit: carB (KU54_022715); carbamoyl-phosphate synthase small subunit: KU54_022720.
3) Carbamoyl phosphate <=> L-Citrulline. Carbamoyl phosphate + L-Ornithine <=> Orthophosphate + L-Citrulline (R01398, EC 2.1.3.3). Catalysed by ornithine carbamoyltransferase: KU54_023970.
4) L-Citrulline <=> N-(L-Arginino)succinate. ATP + L-Citrulline + L-Aspartate <=> AMP + Diphosphate + N-(L-Arginino)succinate (R01954, EC 6.3.4.5). Catalysed by argininosuccinate synthase: KU54_002815.
5) N-(L-Arginino)succinate <=> L-Arginine. N-(L-Arginino)succinate <=> Fumarate + L-Arginine (R01086, EC 4.3.2.1). Catalysed by argininosuccinate lyase: KU54_026265.
6) L-Arginine <=> CO2 + Ammonia. Reaction R13308. No gene is listed for this step.

[Reaction sequence 21 (genes listed for only part of it)]
1) D-Glucose 1-phosphate <=> ADP-glucose. ATP + D-Glucose 1-phosphate <=> Diphosphate + ADP-glucose (R00948, EC 2.7.7.27). Catalysed by glucose-1-phosphate adenylyltransferase: glgC (KU54_001640).
2) ADP-glucose <=> Amylose. ADP-glucose + Amylose <=> ADP + Amylose (R02421, EC 2.4.1.21). Catalysed by starch synthase: glgA (KU54_001645).
3) Amylose <=> Starch (R02110, EC 2.4.1.18). Catalysed by 1,4-alpha-glucan branching enzyme: KU54_001630.
4) Starch <=> Maltodextrin. Reaction R11261. No gene is listed for this step.
5) Maltodextrin <=> 1-alpha-D-[(1->4)-alpha-D-Glucosyl](n-1)-alpha-D-glucopyranoside. Reaction R01824. No gene is listed for this step.
6) 1-alpha-D-[(1->4)-alpha-D-Glucosyl](n-1)-alpha-D-glucopyranoside <=> alpha,alpha-Trehalose. Reaction R11256. No gene is listed for this step.

[Reaction sequence 22 (genes listed for only part of it)]
1) D-Glucose 1-phosphate <=> dTDP-glucose. dTTP + D-Glucose 1-phosphate <=> Diphosphate + dTDP-glucose (R02328, EC 2.7.7.24). Catalysed by glucose-1-phosphate thymidylyltransferase: KU54_025895.
2) dTDP-glucose <=> dTDP-4-oxo-6-deoxy-D-glucose. dTDP-glucose <=> dTDP-4-oxo-6-deoxy-D-glucose + H2O (R06513, EC 4.2.1.46). Catalysed by dTDP-glucose 4,6-dehydratase: KU54_025890.
3) dTDP-4-oxo-6-deoxy-D-glucose <=> dTDP-4-dehydro-beta-L-rhamnose. Reaction R06514. No gene is listed for this step.
4) dTDP-4-dehydro-beta-L-rhamnose <=> dTDP-L-rhamnose. Reaction R02777. No gene is listed for this step.

[Further reactions]
3-Oxo-OPC8-CoA <=> OPC6-CoA. OPC6-CoA + Acetyl-CoA <=> CoA + 3-Oxo-OPC8-CoA (R07891, EC 2.3.1.16). Catalysed by acetyl-CoA acyltransferase: fadI (KU54_007440), fadA (KU54_026165).
3-Oxo-OPC6-CoA <=> OPC4-CoA. OPC4-CoA + Acetyl-CoA <=> CoA + 3-Oxo-OPC6-CoA (R07895, EC 2.3.1.16). Catalysed by acetyl-CoA acyltransferase: fadI, fadA.
3-Oxo-OPC4-CoA <=> (+)-7-Isojasmonic acid CoA. (+)-7-Isojasmonic acid CoA + Acetyl-CoA <=> CoA + 3-Oxo-OPC4-CoA (R07899, EC 2.3.1.16). Catalysed by acetyl-CoA acyltransferase: fadI, fadA.
Acetyl-CoA <=> Acetoacetyl-CoA. 2 Acetyl-CoA <=> CoA + Acetoacetyl-CoA (R00238, EC 2.3.1.16, 2.3.1.9). Catalysed by acetyl-CoA C-acetyltransferase: KU54_004765, KU54_011170, KU54_013080; acetyl-CoA acyltransferase: fadI, fadA.
trans-Anhydromevalonate 5-phosphate <=> Isopentenyl phosphate. trans-Anhydromevalonate 5-phosphate <=> Isopentenyl phosphate + CO2 (R12895, EC 4.1.1.126). Catalysed by flavin prenyltransferase: KU54_005595, KU54_007555.
2-Phosphoglycolate <=> Glycolate. 2-Phosphoglycolate + H2O <=> Glycolate + Orthophosphate (R01334, EC 3.1.3.18). Catalysed by phosphoglycolate phosphatase: KU54_001850.
Hydrogen peroxide <=> Oxygen. 2 Hydrogen peroxide <=> Oxygen + 2 H2O (R00009, EC 1.11.1.6). Catalysed by catalase: katE (KU54_015515).
Glyoxylate + L-Glutamate <=> 2-Oxoglutarate + Glycine. Glycine + 2-Oxoglutarate <=> Glyoxylate + L-Glutamate (R00372, EC 2.6.1.-). Catalysed by 2-aminoadipate transaminase: KU54_003705.
Glycine <=> L-Serine. 5,10-Methylenetetrahydrofolate + Glycine + H2O <=> Tetrahydrofolate + L-Serine (R00945, EC 2.1.2.1). Catalysed by glycine hydroxymethyltransferase: KU54_006660.
Hydroxypyruvate <=> D-Glycerate. D-Glycerate + NAD+ <=> Hydroxypyruvate + NADH + H+ (R01388, EC 1.1.1.81). Catalysed by glyoxylate/hydroxypyruvate/2-ketogluconate reductase: KU54_001005; glyoxylate/hydroxypyruvate reductase: KU54_006230, ghrA (KU54_016485).
Hydroxypyruvate <=> D-Glycerate. D-Glycerate + NADP+ <=> Hydroxypyruvate + NADPH + H+ (R01392, EC 1.1.1.79, 1.1.1.81). Catalysed by glyoxylate/hydroxypyruvate/2-ketogluconate reductase: KU54_001005; glyoxylate/hydroxypyruvate reductase: KU54_006230, ghrA.
Glycine <=> Ammonia. Glycine + Tetrahydrofolate + NAD+ <=> 5,10-Methylenetetrahydrofolate + Ammonia + CO2 + NADH + H+ (R01221, EC 1.4.1.27). Catalysed by glycine cleavage system P protein (glycine dehydrogenase): KU54_004405; dihydrolipoyl dehydrogenase: KU54_021495, KU54_022290; glycine cleavage system T protein (aminomethyltransferase): gcvT (KU54_004395); glycine cleavage system H protein: KU54_004400.
D-Fructose 6-phosphate <=> D-Mannose 6-phosphate. D-Mannose 6-phosphate <=> D-Fructose 6-phosphate (R00772, EC 5.3.1.8). Catalysed by mannose-6-phosphate isomerase: KU54_014105.
Anthraniloyl-CoA <=> 2-Methylquinolin-4-ol. Anthraniloyl-CoA + 2 Malonyl-CoA <=> 2-Methylquinolin-4-ol + 3 CO2 + 3 CoA (R12049, EC 2.3.1.-). Catalysed by acyl carrier protein: KU54_016300.
Indoleglycerol phosphate <=> Indole. Indoleglycerol phosphate <=> Indole + D-Glyceraldehyde 3-phosphate (R02340, EC 4.2.1.20). Catalysed by tryptophan synthase alpha chain: KU54_015400; tryptophan synthase beta chain: KU54_015395.
L-Methionine <=> S-Adenosyl-L-methionine. Orthophosphate + Diphosphate + S-Adenosyl-L-methionine <=> ATP + L-Methionine + H2O (R00177, EC 2.5.1.6). Catalysed by S-adenosylmethionine synthetase: KU54_004200.
Prephenate <=> L-Arogenate. Oxaloacetate + L-Arogenate <=> L-Aspartate + Prephenate (R01731, EC 2.6.1.57). Catalysed by aromatic-amino-acid transaminase: KU54_014485, KU54_025195.
L-Arogenate <=> L-Phenylalanine. L-Arogenate <=> L-Phenylalanine + H2O + CO2 (R00691, EC 4.2.1.51, 4.2.1.91). Catalysed by cyclohexadienyl dehydratase: KU54_006215; chorismate mutase / prephenate dehydratase: pheA.
3-Dehydroshikimate <=> 3,4-Dihydroxybenzoate. 3-Dehydroshikimate <=> 3,4-Dihydroxybenzoate + H2O (R01627, EC 4.2.1.118). Catalysed by 3-dehydroshikimate dehydratase: KU54_010775.
L-Lysine <=> Cadaverine. L-Lysine <=> Cadaverine + CO2 (R00462, EC 4.1.1.18). Catalysed by lysine decarboxylase: KU54_019895.
L-Glutamate + L-Cysteine => gamma-L-Glutamyl-L-cysteine. ATP + L-Glutamate + L-Cysteine <=> ADP + Orthophosphate + gamma-L-Glutamyl-L-cysteine (R00894, EC 6.3.2.2). Catalysed by glutamate---cysteine ligase: KU54_006005.
trans,trans-Farnesyl diphosphate <=> di-trans,poly-cis-Undecaprenyl diphosphate. trans,trans-Farnesyl diphosphate + 8 Isopentenyl diphosphate <=> di-trans,poly-cis-Undecaprenyl diphosphate + 8 Diphosphate (R06447, EC 2.5.1.31). Catalysed by undecaprenyl diphosphate synthase: KU54_021910.
trans,trans-Farnesyl diphosphate <=> all-trans-Octaprenyl diphosphate. trans,trans-Farnesyl diphosphate + 5 Isopentenyl diphosphate <=> all-trans-Octaprenyl diphosphate + 5 Diphosphate (R09248, EC 2.5.1.90). Catalysed by octaprenyl-diphosphate synthase: KU54_002730.
Acyl-carrier protein + Malonyl-CoA <=> Malonyl-[acyl-carrier protein]. Malonyl-CoA + Acyl-carrier protein <=> CoA + Malonyl-[acyl-carrier protein] (R01626, EC 2.3.1.39). Catalysed by [acyl-carrier-protein] S-malonyltransferase: KU54_016310.
Acetyl-CoA <=> Malonyl-CoA. ATP + Acetyl-CoA + HCO3- <=> ADP + Orthophosphate + Malonyl-CoA (R00742, EC 6.4.1.2). Catalysed by acetyl-CoA carboxylase, biotin carboxylase subunit: KU54_002425; acetyl-CoA carboxylase carboxyl transferase subunit alpha: KU54_021855; acetyl-CoA carboxylase carboxyl transferase subunit beta: KU54_007530; acetyl-CoA carboxylase biotin carboxyl carrier protein: KU54_002430.
Acetate <=> Acetyl-CoA. ATP + Acetate + CoA <=> AMP + Diphosphate + Acetyl-CoA (R00235, EC 6.2.1.1). Catalysed by acetyl-CoA synthetase: KU54_024990.
Propanoyl-CoA + Acetyl-CoA <=> 2-Methylacetoacetyl-CoA. Propanoyl-CoA + Acetyl-CoA <=> CoA + 2-Methylacetoacetyl-CoA (R00927, EC 2.3.1.16). Catalysed by acetyl-CoA acyltransferase: fadI, fadA.
cis-beta-D-Glucosyl-2-hydroxycinnamate <=> cis-2-Hydroxycinnamate. cis-beta-D-Glucosyl-2-hydroxycinnamate + H2O <=> cis-2-Hydroxycinnamate + D-Glucose (R04998, EC 3.2.1.21). Catalysed by beta-glucosidase: KU54_008245.
Acetaldehyde <=> Acetate. Acetaldehyde + NADP+ + H2O <=> Acetate + NADPH + H+ (R00711, EC 1.2.1.-). Catalysed by aldehyde dehydrogenase: KU54_006165.
Malonyl-CoA <=> Dodecanoyl-[acyl-carrier protein]. Malonyl-CoA + Acetyl-CoA <=> Dodecanoyl-[acyl-carrier protein] (R11671). Catalysed by 3-oxoacyl-[acyl-carrier protein] reductase: KU54_013075, fabG (KU54_016305), KU54_019180, KU54_021520; enoyl-[acyl-carrier protein] reductase I: KU54_015230; [acyl-carrier-protein] S-malonyltransferase: KU54_016310.
L-Aspartate <=> Oxaloacetate. L-Aspartate + 2-Oxoglutarate <=> Oxaloacetate + L-Glutamate (R00355, EC 2.6.1.1). Catalysed by aspartate aminotransferase: KU54_017210.
Oxaloacetate <=> Phosphoenolpyruvate. ATP + Oxaloacetate <=> ADP + Phosphoenolpyruvate + CO2 (R00341, EC 4.1.1.49). Catalysed by phosphoenolpyruvate carboxykinase (ATP): KU54_001760, KU54_009925.
Phosphoenolpyruvate + Glycerone <=> Pyruvate + Glycerone phosphate (R01012, EC 2.7.1.121). Catalysed by phosphoenolpyruvate---glycerone phosphotransferase subunit DhaK: KU54_003275.
Pyruvate <=> Phosphoenolpyruvate. ATP + Pyruvate + H2O <=> AMP + Phosphoenolpyruvate + Orthophosphate (R00199, EC 2.7.9.2). Catalysed by pyruvate, water dikinase: KU54_010595.
Pyruvate <=> Phosphoenolpyruvate. ATP + Pyruvate <=> ADP + Phosphoenolpyruvate (R00200, EC 2.7.1.40). Catalysed by pyruvate kinase: KU54_009455, KU54_010750.
Pyruvate <=> Acetyl-CoA. Pyruvate + CoA + NAD+ <=> Acetyl-CoA + CO2 + NADH + H+ (R00209, EC 1.2.1.104). Catalysed by pyruvate dehydrogenase E1 component: aceE (KU54_022300); dihydrolipoyl dehydrogenase: KU54_021495, KU54_022290; pyruvate dehydrogenase E2 component (dihydrolipoyllysine-residue acetyltransferase): KU54_021490, aceF (KU54_022295).
Pyruvate <=> Acetyl-CoA. 2 Reduced ferredoxin + Acetyl-CoA + CO2 + 2 H+ <=> 2 Oxidized ferredoxin + Pyruvate + CoA (R01196, EC 1.2.7.1). Catalysed by pyruvate-ferredoxin/flavodoxin oxidoreductase: KU54_014415.
4-Coumarate <=> 4-Hydroxystyrene. 4-Coumarate <=> 4-Hydroxystyrene + CO2 (R02952, EC 4.1.1.102). Catalysed by flavin prenyltransferase: KU54_005595, KU54_007555.
Sinapyl alcohol <=> Syringyl lignin (R03919, EC 1.11.1.21). Catalysed by catalase-peroxidase: KU54_012370.
Dopamine <=> 3,4-Dihydroxyphenylacetaldehyde. Dopamine + H2O + Oxygen <=> 3,4-Dihydroxyphenylacetaldehyde + Ammonia + Hydrogen peroxide (R04300, EC 1.4.3.21). Catalysed by primary-amine oxidase: tynA (KU54_014355).
L-Tyrosine <=> 3-(4-Hydroxyphenyl)pyruvate. L-Tyrosine + 2-Oxoglutarate <=> 3-(4-Hydroxyphenyl)pyruvate + L-Glutamate (R00734, EC 2.6.1.1, 2.6.1.57, 2.6.1.9). Catalysed by aspartate aminotransferase: KU54_017210; histidinol-phosphate aminotransferase: KU54_008725; aromatic-amino-acid transaminase: KU54_014485, KU54_025195.
Coniferyl alcohol <=> Guaiacyl lignin (R02596, EC 1.11.1.21). Catalysed by catalase-peroxidase: KU54_012370.
4-Coumaryl alcohol <=> p-Hydroxyphenyl lignin (R04007, EC 1.11.1.21). Catalysed by catalase-peroxidase: KU54_012370.
Dimethylallyl diphosphate <=> tRNA containing 6-isopentenyladenosine. Dimethylallyl diphosphate + tRNA adenine <=> Diphosphate + tRNA containing 6-isopentenyladenosine (R01122, EC 2.5.1.75). Catalysed by tRNA dimethylallyltransferase: miaA (KU54_024460).
Dimethylallyl diphosphate <=> 1-Hydroxy-2-methyl-2-butenyl 4-diphosphate. Dimethylallyl diphosphate + 2 Oxidized ferredoxin + H2O <=> 1-Hydroxy-2-methyl-2-butenyl 4-diphosphate + 2 Reduced ferredoxin + 2 H+ (R08210, EC 1.17.7.4). Catalysed by 4-hydroxy-3-methylbut-2-en-1-yl diphosphate reductase: ispH.
Menaquinone <=> Menaquinol. Menaquinone + H+ + NADH <=> Menaquinol + NAD+ (R02964, EC 1.6.5.2). Catalysed by NAD(P)H dehydrogenase (quinone): KU54_023495; NAD(P)H dehydrogenase (quinone): KU54_016620; NAD(P)H dehydrogenase (quinone): KU54_024280.
Isochorismate <=> (2S,3S)-2,3-Dihydro-2,3-dihydroxybenzoate. Isochorismate + H2O <=> (2S,3S)-2,3-Dihydro-2,3-dihydroxybenzoate + Pyruvate (R03037, EC 3.3.2.1). Catalysed by bifunctional isochorismate lyase / aryl carrier protein: KU54_019215.
(2S,3S)-2,3-Dihydro-2,3-dihydroxybenzoate <=> 2,3-Dihydroxybenzoate. (2S,3S)-2,3-Dihydro-2,3-dihydroxybenzoate + NAD+ <=> 2,3-Dihydroxybenzoate + NADH + H+ (R01505, EC 1.3.1.28). Catalysed by 2,3-dihydro-2,3-dihydroxybenzoate dehydrogenase: KU54_019210.
2,3-Dihydroxybenzoate <=> Enterochelin. 6 ATP + 3 2,3-Dihydroxybenzoate + 3 L-Serine <=> Enterochelin + 6 AMP + 6 Diphosphate (R07644, EC 6.3.2.14). Catalysed by bifunctional isochorismate lyase / aryl carrier protein: KU54_019215; enterobactin synthetase component D / holo-[acyl-carrier protein] synthase: KU54_019275; 2,3-dihydroxybenzoate---[aryl-carrier protein] ligase: entE (KU54_019220); L-serine---[L-seryl-carrier protein] ligase: entF (KU54_019255).
Phylloquinol <=> Phylloquinone. Phylloquinone + NADH + H+ <=> Phylloquinol + NAD+ (R03816, EC 1.6.5.2). Catalysed by NAD(P)H dehydrogenase (quinone): KU54_023495; NAD(P)H dehydrogenase (quinone): KU54_016620; NAD(P)H dehydrogenase (quinone): KU54_024280.
(S)-2-Acetolactate <=> (R)-Acetoin. (S)-2-Acetolactate <=> (R)-Acetoin + CO2 (R02948, EC 4.1.1.5). Catalysed by acetolactate decarboxylase: KU54_011145.
Diacetyl <=> (S)-Acetoin. Diacetyl + NADH + H+ <=> (S)-Acetoin + NAD+ (R09078, EC 1.1.1.304). Catalysed by meso-butanediol dehydrogenase / (S,S)-butanediol dehydrogenase / diacetyl reductase: KU54_011135, KU54_019320.
L-Valine <=> 3-Methyl-2-oxobutanoic acid. L-Valine + Pyruvate <=> 3-Methyl-2-oxobutanoic acid + L-Alanine (R01215, EC 2.6.1.66). Catalysed by valine--pyruvate aminotransferase: avtA (KU54_000895); alanine-synthesizing transaminase: KU54_007665.
2-Oxoglutarate <=> Succinyl-CoA. 2-Oxoglutarate + CoA + NAD+ <=> Succinyl-CoA + CO2 + NADH + H+ (R08549, EC 1.2.1.105). Catalysed by 2-oxoglutarate dehydrogenase E1 component: KU54_018585; dihydrolipoyl dehydrogenase: KU54_021495, KU54_022290; 2-oxoglutarate dehydrogenase E2 component (dihydrolipoamide succinyltransferase): KU54_018580.
L-Glutamate <=> 2-Oxoglutarate. 2 L-Glutamate + NADP+ <=> L-Glutamine + 2-Oxoglutarate + NADPH + H+ (R00114, EC 1.4.1.13). Catalysed by glutamate synthase (NADPH) large chain: gltB (KU54_002590); glutamate synthase (NADPH) small chain: KU54_002585.
L-Glutamate <=> L-Glutamyl 5-phosphate. ATP + L-Glutamate <=> ADP + L-Glutamyl 5-phosphate (R00239, EC 2.7.2.11). Catalysed by glutamate 5-kinase: KU54_021390.
L-Glutamate <=> N-Acetyl-L-glutamate. Acetyl-CoA + L-Glutamate <=> CoA + N-Acetyl-L-glutamate (R00259, EC 2.3.1.1). Catalysed by amino-acid N-acetyltransferase: KU54_004995.
N-Acetyl-L-glutamate <=> N-Acetyl-L-glutamate 5-phosphate. ATP + N-Acetyl-L-glutamate <=> ADP + N-Acetyl-L-glutamate 5-phosphate (R02649, EC 2.7.2.8). Catalysed by acetylglutamate kinase: KU54_026270.
L-Glutamate + L-Aspartate 4-semialdehyde <=> 2-Oxoglutarate + L-2,4-Diaminobutanoate (R06977, EC 2.6.1.76). Catalysed by diaminobutyrate-2-oxoglutarate transaminase: KU54_012465.
Links L-2,4-Diaminobutanoate and 1,3-Diaminopropane. L-2,4-Diaminobutanoate <=> 1,3-Diaminopropane + CO2 (R07650, EC 4.1.1.86). Catalysed by L-2,4-diaminobutyrate decarboxylase: KU54_012460.
Uroporphyrinogen I <=> Coproporphyrinogen I. Uroporphyrinogen I <=> Coproporphyrinogen I + 4 CO2 (R04972, EC 4.1.1.37). Catalysed by uroporphyrinogen decarboxylase: hemE.
Heme <=> Heme O. Heme + H2O + trans,trans-Farnesyl diphosphate <=> Heme O + Diphosphate (R07411, EC 2.5.1.141). Catalysed by heme o synthase: KU54_020815.
3-Phospho-D-glycerate <=> 3-Phospho-D-glyceroyl phosphate. ATP + 3-Phospho-D-glycerate <=> ADP + 3-Phospho-D-glyceroyl phosphate (R01512, EC 2.7.2.3). Catalysed by phosphoglycerate kinase: KU54_004315.
3-Phospho-D-glycerate <=> 3-Phosphonooxypyruvate. 3-Phospho-D-glycerate + NAD+ <=> 3-Phosphonooxypyruvate + NADH + H+ (R01513, EC 1.1.1.95). Catalysed by D-3-phosphoglycerate dehydrogenase / 2-oxoglutarate reductase: KU54_004360, KU54_019095, KU54_021525.
L-Serine <=> Pyruvate. L-Serine <=> Pyruvate + Ammonia (R00220, EC 4.3.1.17, 4.3.1.19). Catalysed by L-serine dehydratase: KU54_005375, KU54_009675; threonine dehydratase: KU54_009870, KU54_025805.
L-Serine <=> O-Phospho-L-serine. O-Phospho-L-serine + H2O <=> L-Serine + Orthophosphate (R00582, EC 3.1.3.3). Catalysed by phosphoserine phosphatase: serB (KU54_023005).
O-Phospho-L-serine <=> 3-Phosphonooxypyruvate. O-Phospho-L-serine + 2-Oxoglutarate <=> 3-Phosphonooxypyruvate + L-Glutamate (R04173, EC 2.6.1.52). Catalysed by phosphoserine aminotransferase: KU54_017310.
L-Serine <=> L-Cysteine. L-Serine + Hydrogen sulfide <=> L-Cysteine + H2O (R00891, EC 4.2.1.22). Catalysed by cystathionine beta-synthase: KU54_003735.
L-Serine <=> L-Cystathionine. L-Serine + L-Homocysteine <=> L-Cystathionine + H2O (R01290, EC 4.2.1.22). Catalysed by cystathionine beta-synthase: KU54_003735.
L-Cystathionine <=> L-Cysteine. L-Cystathionine + H2O <=> L-Cysteine + Ammonia + 2-Oxobutanoate (R01001, EC 4.4.1.1). Catalysed by cystathionine gamma-lyase: KU54_003730.
L-Cystathionine <=> L-Homocysteine. L-Cystathionine + H2O <=> L-Homocysteine + Ammonia + Pyruvate (R01286, EC 4.4.1.13). Catalysed by cysteine-S-conjugate beta-lyase: KU54_003640; cysteine-S-conjugate beta-lyase: KU54_014125.
L-Homocysteine <=> L-Methionine. 5-Methyltetrahydrofolate + L-Homocysteine <=> Tetrahydrofolate + L-Methionine (R00946, EC 2.1.1.13). Catalysed by 5-methyltetrahydrofolate--homocysteine methyltransferase: metH (KU54_025420).
2-(2'-Methylthio)ethylmalic acid <=> 3-(2'-Methylthio)ethylmalic acid (R08620, EC 4.2.1.170). Catalysed by 3-isopropylmalate/(R)-2-methylmalate dehydratase large subunit: KU54_022515.
2-Oxo-5-methylthiopentanoic acid <=> Homomethionine. 2-Oxo-5-methylthiopentanoic acid + L-Amino acid <=> Homomethionine + 2-Oxo acid (R08622, EC 2.6.1.-). Catalysed by branched-chain amino acid aminotransferase: KU54_025795.
L-Homocysteine <=> L-Methionine. 5-Methyltetrahydropteroyltri-L-glutamate + L-Homocysteine <=> Tetrahydropteroyltri-L-glutamate + L-Methionine (R04405, EC 2.1.1.14). Catalysed by 5-methyltetrahydropteroyltriglutamate--homocysteine methyltransferase: KU54_010635, KU54_026090.
L-Homocysteine <=> L-Methionine. S-Methyl-L-methionine + L-Homocysteine <=> 2 L-Methionine (R11063, EC 2.1.1.10). Catalysed by homocysteine S-methyltransferase: KU54_021225.
D-Glycerate <=> 2-Phospho-D-glycerate. D-Glycerate + ATP <=> 2-Phospho-D-glycerate + ADP (R08572, EC 2.7.1.165). Catalysed by glycerate 2-kinase: KU54_003055, KU54_005430, KU54_013100; glycerate 2-kinase: KU54_015405.
2-Phospho-D-glycerate <=> Phosphoenolpyruvate. 2-Phospho-D-glycerate <=> Phosphoenolpyruvate + H2O (R00658, EC 4.2.1.11). Catalysed by enolase 1/2/3: eno (KU54_005460).
2-Phospho-D-glycerate <=> 3-Phospho-D-glycerate (R01518, EC 5.4.2.11, 5.4.2.12). Catalysed by 2,3-bisphosphoglycerate-dependent phosphoglycerate mutase: gpmA (KU54_018440); 2,3-bisphosphoglycerate-independent phosphoglycerate mutase: KU54_000790; 2,3-bisphosphoglycerate-dependent phosphoglycerate mutase: KU54_022970.
Ammonia <=> L-Glutamine. L-Glutamine + H2O <=> L-Glutamate + Ammonia (R00256, EC 3.5.1.2, 6.3.5.5). Catalysed by glutaminase: KU54_013395; carbamoyl-phosphate synthase large subunit: carB; carbamoyl-phosphate synthase small subunit: KU54_022720.
L-Proline <=> (S)-1-Pyrroline-5-carboxylate. L-Proline + NAD+ <=> (S)-1-Pyrroline-5-carboxylate + NADH + H+ (R01248, EC 1.5.1.2). Catalysed by pyrroline-5-carboxylate reductase: KU54_021130.
L-Proline <=> (S)-1-Pyrroline-5-carboxylate. L-Proline + NADP+ <=> (S)-1-Pyrroline-5-carboxylate + NADPH + H+ (R01251, EC 1.5.1.2). Catalysed by pyrroline-5-carboxylate reductase: KU54_021130.
L-Proline <=> (S)-1-Pyrroline-5-carboxylate. L-Proline + Quinone <=> (S)-1-Pyrroline-5-carboxylate + Hydroquinone (R01253, EC 1.5.5.2). Catalysed by RHH-type transcriptional regulator, proline utilization regulon repressor / proline dehydrogenase / delta 1-pyrroline-5-carboxylate dehydrogenase: putA (KU54_016555).
ATP + Glycerol <=> ADP + sn-Glycerol 3-phosphate (R00847, EC 2.7.1.30). Catalysed by glycerol kinase: glpK (KU54_000510), KU54_019295.
Links Glycerol and Glycerone. Glycerol + NAD+ <=> Glycerone + NADH + H+ (R01034, EC 1.1.1.6). Catalysed by glycerol dehydrogenase: gldA (KU54_003285), gldA (KU54_026305).
Phosphatidate <=> CDP-diacylglycerol. CDP-diacylglycerol + H2O <=> CMP + Phosphatidate (R01797, EC 3.6.1.26). Catalysed by CDP-diacylglycerol pyrophosphatase: KU54_000530.
Phosphatidylserine <=> Phosphatidylethanolamine. Phosphatidylserine <=> Phosphatidylethanolamine + CO2 (R02055, EC 4.1.1.65). Catalysed by phosphatidylserine decarboxylase: psd (KU54_024525).
Phosphatidate <=> CDP-diacylglycerol. CTP + Phosphatidate <=> Diphosphate + CDP-diacylglycerol (R01799, EC 2.7.7.41). Catalysed by phosphatidate cytidylyltransferase: cdsA (KU54_021905).
Phosphatidate <=> 1-Acyl-sn-glycerol 3-phosphate. Phosphatidate + CoA <=> 1-Acyl-sn-glycerol 3-phosphate + Acyl-CoA (R02241, EC 2.3.1.51). Catalysed by 1-acyl-sn-glycerol-3-phosphate acyltransferase: KU54_003600.
1,2-Diacyl-sn-glycerol <=> Phosphatidate. ATP + 1,2-Diacyl-sn-glycerol <=> ADP + Phosphatidate (R02240, EC 2.7.1.107). Catalysed by diacylglycerol kinase (ATP): KU54_025260.
Phosphatidylcholine <=> (9Z,12Z,15Z)-Octadecatrienoic acid. Phosphatidylcholine + H2O <=> 1-Acyl-sn-glycero-3-phosphocholine + (9Z,12Z,15Z)-Octadecatrienoic acid (R07859, EC 3.1.1.4). Catalysed by phospholipase A1/A2: KU54_026045.
Phosphatidylcholine <=> (9Z,12Z,15Z)-Octadecatrienoic acid. Phosphatidylcholine + H2O <=> 2-Acyl-sn-glycero-3-phosphocholine + (9Z,12Z,15Z)-Octadecatrienoic acid (R07860, EC 3.1.1.32). Catalysed by phospholipase A1/A2: KU54_026045.
ADP <=> ATP. ATP + NDP <=> ADP + Nucleoside triphosphate (R00331, EC 2.7.4.6). Catalysed by nucleoside-diphosphate kinase: KU54_006795.
L-Glutamate 5-semialdehyde <=> L-Glutamyl 5-phosphate. L-Glutamate 5-semialdehyde + Orthophosphate + NADP+ <=> L-Glutamyl 5-phosphate + NADPH + H+ (R03313, EC 1.2.1.41). Catalysed by glutamate-5-semialdehyde dehydrogenase: KU54_021395.
N-Acetyl-L-glutamate 5-semialdehyde <=> N-Acetyl-L-glutamate 5-phosphate. N-Acetyl-L-glutamate 5-semialdehyde + Orthophosphate + NADP+ <=> N-Acetyl-L-glutamate 5-phosphate + NADPH + H+ (R03443, EC 1.2.1.38). Catalysed by N-acetyl-gamma-glutamyl-phosphate reductase: KU54_026275.
L-Ornithine <=> Putrescine. L-Ornithine <=> Putrescine + CO2 (R00670, EC 4.1.1.17). Catalysed by ornithine decarboxylase: KU54_004085.
N-Methylputrescine <=> 1-Methylpyrrolinium. N-Methylputrescine + Oxygen + H+ <=> 1-Methylpyrrolinium + Hydrogen peroxide + Ammonia (R04027, EC 1.4.3.21). Catalysed by primary-amine oxidase: tynA.
S-Adenosylmethioninamine + Putrescine <=> Spermidine. S-Adenosylmethioninamine + Putrescine <=> 5'-Methylthioadenosine + Spermidine (R01920, EC 2.5.1.16). Catalysed by spermidine synthase: KU54_022250.
sn-Glycerol 3-phosphate <=> Glycerone phosphate. sn-Glycerol 3-phosphate + NAD+ <=> Glycerone phosphate + NADH + H+ (R00842, EC 1.1.1.94). Catalysed by glycerol-3-phosphate dehydrogenase (NAD(P)+): KU54_000810.

This pathway is Biosynthesis of secondary metabolites - Klebsiella pneumoniae 32192.
KEGG pathway kpne01110
